One subsystem of Path2Models BMID000000141002, a genome-scale metabolic model of Mycoplasma hyorhinis (strain HUB-1): 25 reactions and 46 genes.
The model assigns no subsystems; reactions are grouped by the KEGG pathway of their KEGG reaction, so a group may be only a fragment of its pathway. Arrows are two-way because the pipeline did not curate directions.

1. L-Cysteine:tRNA(Cys) ligase (AMP-forming), EC 6.1.1.16
   H(+) + ATP + L-cysteine zwitterion + tRNA(Cys) ⇌ diphosphate(3-) + AMP + L-cysteinyl-tRNA(Cys)  (intracellular)
   Genes: MHR_0239 or MetaCyc_GHIP_246_MONOMER

2. L-Isoleucine:tRNA(Ile) ligase (AMP-forming), EC 6.1.1.5
   H(+) + diphosphate(3-) + AMP + L-isoleucyl-tRNA(Ile) ⇌ L-isoleucine zwitterion + ATP + tRNA(Ile)  (intracellular)
   Genes: MHR_0132 or MetaCyc_GHIP_135_MONOMER

3. L-Asparagine:tRNA(Asn) ligase (AMP-forming), EC 6.1.1.22
   H(+) + diphosphate(3-) + AMP + Asn-tRNA(Asn) ⇌ L-asparagine zwitterion + ATP + tRNA(Asn)  (intracellular)
   Genes: MHR_0270 or MetaCyc_GHIP_278_MONOMER

4. L-Aspartate:tRNAAsp ligase (AMP-forming), EC 6.1.1.-, 6.1.1.23
   ATP + L-aspartate(1-) + tRNA(Asn) ⇌ diphosphate(3-) + AMP + L-aspartyl-tRNA(Asn)  (intracellular)
   Genes: MetaCyc_GHIP_278_MONOMER

5. L-Aspartate:tRNA(Asp) ligase (AMP-forming), EC 6.1.1.12, 6.1.1.23
   ATP + L-aspartate(1-) + tRNA(Asp) ⇌ diphosphate(3-) + AMP + L-aspartyl-tRNA(Asn)  (intracellular)
   Genes: MHR_0145 or MetaCyc_GHIP_148_MONOMER

6. Asp-tRNA(Asn):L-glutamine amido-ligase (ADP-forming), EC 6.3.5.6
   H2O + ATP + L-glutamine zwitterion + L-aspartyl-tRNA(Asn) ⇌ 2 H(+) + ADP + L-glutamate + Asn-tRNA(Asn) + phosphate  (intracellular)
   Genes: MHR_0571 or MHR_0572 or MHR_0573 or MetaCyc_GHIP_599_MONOMER

7. L-glutamate:tRNA(Glu) ligase (AMP-forming), EC 6.1.1.17, 6.1.1.24
   ATP + L-glutamate + tRNA(Glu) ⇌ diphosphate(3-) + AMP + L-glutamyl-tRNA(Glu)  (intracellular)
   Genes: MHR_0322 or MetaCyc_GHIP_332_MONOMER

8. Glu-tRNA(Gln):L-glutamine amido-ligase(ADP-forming), EC 6.3.5.7
   H2O + ATP + L-glutamine zwitterion + L-glutamyl-tRNA(Glu) ⇌ 2 H(+) + ADP + L-glutamate + Gln-tRNA(Gln) + phosphate  (intracellular)
   Genes: MHR_0571 or MHR_0572 or MHR_0573 or MetaCyc_GHIP_599_MONOMER or MetaCyc_GHIP_600_MONOMER or MetaCyc_GHIP_601_MONOMER

9. L-Glutamine:tRNA(Gln) ligase (AMP-forming), EC 6.1.1.18
   H(+) + diphosphate(3-) + AMP + Gln-tRNA(Gln) ⇌ ATP + L-glutamine zwitterion + tRNA(Gln)  (intracellular)

10. L-Glutamate:tRNA(Gln) ligase (AMP-forming), EC 6.1.1.24
   H(+) + ATP + tRNA(Gln) + L-glutamate ⇌ diphosphate(3-) + AMP + L-glutamyl-tRNA(Glu)  (intracellular)
   Genes: MetaCyc_GHIP_332_MONOMER

11. L-Histidine:tRNA(His) ligase (AMP-forming), EC 6.1.1.21
   H(+) + diphosphate(3-) + AMP + L-histidyl-tRNA(His) ⇌ L-histidine zwitterion + ATP + tRNA(His)  (intracellular)
   Genes: MHR_0144 or MetaCyc_GHIP_147_MONOMER

12. L-Phenylalanine:tRNA(Ala) ligase (AMP-forming), EC 6.1.1.20
   H(+) + diphosphate(3-) + AMP + L-phenylalanyl-tRNA(Phe) ⇌ ATP + tRNA(Phe) + L-phenylalanine  (intracellular)
   Genes: MHR_0543 or MHR_0544 or MetaCyc_GHIP_569_MONOMER or MetaCyc_GHIP_570_MONOMER

13. L-Arginine:tRNA(Arg) ligase (AMP-forming), EC 6.1.1.19
   2 H(+) + diphosphate(3-) + AMP + Arg-tRNA(Arg) ⇌ ATP + L-argininium(1+) + tRNA(Arg)  (intracellular)
   Genes: MHR_0090 or MetaCyc_GHIP_92_MONOMER

14. glycine:tRNA(Gly) ligase (AMP-forming), EC 6.1.1.14
   H(+) + diphosphate(3-) + AMP + glycyl-tRNA(Gly) ⇌ glycine + ATP + tRNA(Gly)  (intracellular)
   Genes: MHR_0410 or MetaCyc_GHIP_418_MONOMER

15. L-Serine:tRNA(Ser) ligase (AMP-forming), EC 6.1.1.11
   H(+) + diphosphate(3-) + AMP + L-seryl-tRNA(Ser) ⇌ ATP + L-serine + tRNA(Ser)  (intracellular)
   Genes: MHR_0151 or MetaCyc_GHIP_156_MONOMER

16. L-serine:tRNASec ligase (AMP-forming), EC 6.1.1.11
   H(+) + ATP + L-serine + tRNA(Sec) ⇌ diphosphate(3-) + AMP + L-seryl-tRNA(Sec)  (intracellular)
   Genes: MHR_0151 or MetaCyc_GHIP_156_MONOMER

17. L-Methionine:tRNAMet ligase (AMP-forming), EC 6.1.1.10
   H(+) + diphosphate(3-) + AMP + Met-tRNA(Met) ⇌ ATP + L-methionine zwitterion + tRNA(Met)  (intracellular)
   Genes: MHR_0334 or MetaCyc_GHIP_343_MONOMER

18. L-Valine:tRNAVal ligase (AMP-forming), EC 6.1.1.9
   H(+) + diphosphate(3-) + AMP + L-valyl-tRNA(Val) ⇌ L-valine zwitterion + ATP + tRNA(Val)  (intracellular)
   Genes: MHR_0009 or MetaCyc_GHIP_9_MONOMER

19. L-Alanine:tRNA(Ala) ligase (AMP-forming), EC 6.1.1.7
   H(+) + diphosphate(3-) + AMP + Ala-tRNA(Ala) ⇌ ATP + L-alanine zwitterion + tRNA(Ala)  (intracellular)
   Genes: MHR_0537 or MetaCyc_GHIP_558_MONOMER

20. L-Lysine:tRNALys ligase (AMP-forming), EC 6.1.1.6
   H(+) + ATP + L-lysinium(1+) + MNXM95609 ⇌ diphosphate(3-) + AMP + L-lysyl-tRNA(Lys)  (intracellular)
   Genes: MHR_0531 or MetaCyc_GHIP_552_MONOMER

21. L-Leucine:tRNA(Leu) ligase (AMP-forming), EC 6.1.1.4
   H(+) + diphosphate(3-) + AMP + Leu-tRNA(Leu) ⇌ L-leucine zwitterion + ATP + tRNA(Leu)  (intracellular)
   Genes: MHR_0232 or MetaCyc_GHIP_239_MONOMER

22. L-Threonine:tRNA(Thr) ligase (AMP-forming), EC 6.1.1.3
   H(+) + diphosphate(3-) + AMP + L-threonyl-tRNA(Thr) ⇌ L-threonine zwitterion + ATP + tRNA(Thr)  (intracellular)
   Genes: MHR_0604 or MetaCyc_GHIP_631_MONOMER

23. L-Tryptophan -tRNA(Trp) ligase (AMP-forming), EC 6.1.1.2
   H(+) + diphosphate(3-) + AMP + L-tryptophyl-tRNA(Trp) ⇌ ATP + tRNA(Trp) + L-tryptophan zwitterion  (intracellular)
   Genes: MHR_0603 or MetaCyc_GHIP_630_MONOMER

24. L-Tyrosine:tRNA(Tyr) ligase (AMP-forming), EC 6.1.1.1
   H(+) + diphosphate(3-) + AMP + L-tyrosyl-tRNA(Tyr) ⇌ ATP + L-tyrosine zwitterion + tRNA(Tyr)  (intracellular)
   Genes: MHR_0116 or MetaCyc_GHIP_118_MONOMER

25. L-proline:tRNA(Pro) ligase (AMP-forming), EC 6.1.1.15
   H(+) + diphosphate(3-) + AMP + L-prolyl-tRNA(Pro) ⇌ L-proline + ATP + tRNA(Pro)  (intracellular)
   Genes: MHR_0473 or MetaCyc_GHIP_490_MONOMER

Genes: MHR_0132, MetaCyc_GHIP_135_MONOMER, MHR_0270, MetaCyc_GHIP_278_MONOMER, MHR_0144, MetaCyc_GHIP_147_MONOMER, MHR_0543, MHR_0544, MetaCyc_GHIP_569_MONOMER, MetaCyc_GHIP_570_MONOMER, MHR_0090, MetaCyc_GHIP_92_MONOMER, MHR_0239, MetaCyc_GHIP_246_MONOMER, MHR_0410, MetaCyc_GHIP_418_MONOMER, MHR_0145, MetaCyc_GHIP_148_MONOMER, MHR_0151, MetaCyc_GHIP_156_MONOMER, MHR_0334, MetaCyc_GHIP_343_MONOMER, MHR_0009, MetaCyc_GHIP_9_MONOMER, MHR_0537, MetaCyc_GHIP_558_MONOMER, MHR_0531, MetaCyc_GHIP_552_MONOMER, MHR_0232, MetaCyc_GHIP_239_MONOMER, MHR_0604, MetaCyc_GHIP_631_MONOMER, MHR_0603, MetaCyc_GHIP_630_MONOMER, MHR_0116, MetaCyc_GHIP_118_MONOMER, MHR_0473, MetaCyc_GHIP_490_MONOMER, MHR_0322, MetaCyc_GHIP_332_MONOMER, MHR_0571, MHR_0572, MHR_0573, MetaCyc_GHIP_599_MONOMER, MetaCyc_GHIP_600_MONOMER, MetaCyc_GHIP_601_MONOMER

Subsystem: Aminoacyl-tRNA biosynthesis